One subsystem of C_acetobutylicum (DriesClose/Validation-PaRMMoSaHN), a genome-scale metabolic model of an organism or community that the file does not name: 14 reactions and 10 genes.

1. (S)-malate hydro-lyase (fumarate-forming), EC 4.2.1.2
   L-Malate <-> H2O + Fumarate  (cytosol)
   Genes: BCPNCO_01520 or BCPNCO_08550

2. fumarate reductase, EC 1.3.5.1
   Fumarate + Menaquinol 8 -> Succinate + Menaquinone 8  (cytosol)
   Genes: BCPNCO_00580

3. Succinate:CoA ligase (ADP-forming), EC 6.2.1.5
   ATP + CoA + Succinate <-> Phosphate + ADP + Succinyl-CoA  (cytosol)
   Genes: BCPNCO_19940 and BCPNCO_19945

4. 2-oxoglutarate synthase, EC 1.2.7.3, 1.2.7.9
   H+ + CO2 + Succinyl-CoA + 2 Reducedferredoxin <-> 2-Oxoglutarate + CoA + 2 Oxidizedferredoxin  (cytosol)
   Genes: BCPNCO_12570 and BCPNCO_12575

5. pyruvate ferredoxin oxidoreductase, EC 1.2.7.1, 1.2.7.2
   H+ + CO2 + Acetyl-CoA + 2 Reducedferredoxin <-> Pyruvate + CoA + 2 Oxidizedferredoxin  (cytosol)
   Genes: BCPNCO_12770

6. Pyruvate:carbon-dioxide ligase (ADP-forming), EC 6.4.1.1
   Pyruvate + ATP + H2CO3 -> Phosphate + H+ + ADP + Oxaloacetate  (cytosol)
   Genes: BCPNCO_13535

7. PDH2, EC 1.2.7.1, 1.2.7.2
   2 H+ + Pyruvate + CoA + FMN -> CO2 + Acetyl-CoA + FMNH2  (cytosol)
   Genes: BCPNCO_12770

8. 2-oxobutanoate:ferredoxin 2-oxidoreductase (CoA-propionylating), EC 1.2.7.1, 1.2.7.2
   CoA + 2-Oxobutyrate + 2 Oxidizedferredoxin -> H+ + CO2 + Propionyl-CoA + 2 Reducedferredoxin  (cytosol)

9. fumarate reductase complex (i.e. FRD, involved in anaerobic respiration, repressed in aerobic respiration), EC 1.3.5.1
   Succinate + Ubiquinone-8 -> Fumarate + Ubiquinol-8  (cytosol)
   Genes: BCPNCO_05410

10. fumarate reductase, EC 1.3.5.1
   Fumarate + 2-Demethylmenaquinol 8 -> Succinate + 2-Demethylmenaquinone 8  (cytosol)
   Genes: BCPNCO_00580

11. Succinic dehydrogenase, EC 1.3.5.1
   Succinate + Ubiquinone-6 -> Fumarate + Ubiquinol-6  (cytosol)
   Genes: BCPNCO_05410

12. succinate dehydrogenase (menaquinol 7:0 proton), EC 1.3.5.1
   Fumarate [cytosol] + mql7 [extracellular space] <-> Succinate [cytosol] + Menaquinone 7 [extracellular space]
   Genes: BCPNCO_00580

13. succinate dehydrogenase (methylmenaquinol 7: 0proton), EC 1.3.5.1
   Fumarate [cytosol] + methymenaquinol 7 [extracellular space] -> Succinate [cytosol] + methylmenaquinone 7 [extracellular space]
   Genes: BCPNCO_00580

14. Itaconate:CoA ligase (ADP-forming), EC 6.2.1.5
   H+ + ATP + CoA + Itaconate <-> Phosphate + ADP + Itaconyl-CoA  (cytosol)
   Genes: BCPNCO_19940 and BCPNCO_19945

Subsystem: incomplete reductive TCA cycle